Ubiquinone and other terpenoid-quinone biosynthesis in Corynebacterium terpenotabidum Y-11
Subsystem of KBase model GCF_000418365.1, a genome-scale metabolic model of Corynebacterium terpenotabidum Y-11. It holds 15 reactions and 13 genes.
The model file names no subsystems; reactions are grouped by the subsystem or pathway that their identifiers have in BiGG, VMH, KEGG or MetaCyc, so a group may be only a fragment of its pathway.

reaction | equation | compartment | EC | gene rule | PMID
rxn00527_c0: L-Tyrosine:2-oxoglutarate aminotransferase | 2-Oxoglutarate + L-Tyrosine ⇌ L-Glutamate + p-hydroxyphenylpyruvate | cytosol | 2.6.1.1, 2.6.1.5, 2.6.1.57 | (A606_RS05530 and A606_RS02795 and A606_RS06900 and A606_RS05535) or (A606_RS04970 and A606_RS11125) | -
rxn01258_c0: Chorismate hydroxymutase | Chorismate ⇌ Isochorismate | cytosol | 5.4.4.2, 5.4.99.6 | A606_RS07300 | -
rxn11702_c0: 2-succinyl-5-enolpyruvyl-6-hydroxy-3-cyclohexene-1-carboxylate synthase | 2-Oxoglutarate + H+ + Isochorismate → CO2 + 2-Succinyl-5-enolpyruvyl-6-hydroxy-3-cyclohexene-1-carboxylate | cytosol | 2.2.1.9 | A606_RS10225 | -
rxn11703_c0: 2-succinyl-6-hydroxy-2,4-cyclohexadiene-1-carboxylate synthase | 2-Succinyl-5-enolpyruvyl-6-hydroxy-3-cyclohexene-1-carboxylate → Pyruvate + SHCHC | cytosol | 4.2.99.20 | - | -
rxn02832_c0: (1R,6R)-6-hydroxy-2-succinylcyclohexa-2,4-diene-1-carboxylate hydrolyase (2-succinylbenzoate-forming) | SHCHC → H2O + Succinylbenzoate | cytosol | 4.2.1.113 | A606_RS10235 | -
rxn02831_c0: O-Succinylbenzoate:CoA ligase (AMP-forming) | ATP + CoA + Succinylbenzoate → PPi + AMP + H+ + Succinylbenzoyl-CoA | cytosol | 6.2.1.26 | A606_RS10260 | -
rxn02898_c0: O-Succinylbenzoyl-CoA 1,4-dihydroxy-2-naphthoate-lyase | Succinylbenzoyl-CoA → CoA + 1-4-Dihydroxy-2-naphthoate | cytosol | 4.1.3.36 | A606_RS01915 and A606_RS10240 | -
rxn05024_c0: 4-(2-carboxyphenyl)-4-oxobutanoyl-CoA dehydratase (cyclizing) | H+ + Succinylbenzoyl-CoA → H2O + 1,4-Dihydroxy-2-naphthoyl-CoA | cytosol | 4.1.3.36 | A606_RS01915 and A606_RS10240 | -
rxn03397_c0 | S-Adenosyl-L-methionine + 2-Octaprenyl-6-methoxy-1,4-benzoquinone → S-Adenosyl-homocysteine + H+ + 2-Octaprenyl-3-methyl-6-methoxy-1,4-benzoquinone | cytosol | 2.1.1.201 | - | -
rxn04139_c0: 2-Octaprenyl-3-methyl-6-methoxy-1,4-benzoquinone ,NADPH2:oxygen oxidoreductase | NADPH + O2 + H+ + 2-Octaprenyl-3-methyl-6-methoxy-1,4-benzoquinone → H2O + NADP + 2-Octaprenyl-3-methyl-5-hydroxy-6-methoxy-1,4-benzoquinone | cytosol | 1.14.13.- | - | -
rxn11946_c0: 3-demethylubiquinone-9 3-o-methyltransferase | S-Adenosyl-L-methionine + 2-Octaprenyl-3-methyl-5-hydroxy-6-methoxy-1,4-benzoquinone → S-Adenosyl-homocysteine + H+ + Ubiquinone-8 | cytosol | 2.1.1.64 | - | -
rxn03893_c0: all-trans-octaprenyl-diphosphate:4-hydroxybenzoate 3-octaprenyltransferase | 4-Hydroxybenzoate + Farnesylfarnesylgeraniol → PPi + H+ + 3-Octaprenyl-4-hydroxybenzoate | cytosol | 2.5.1.-, 2.5.1.39 | - | -
rxn03393_c0: 3-octaprenyl-4-hydroxybenzoate carboxy-lyase | H+ + 3-Octaprenyl-4-hydroxybenzoate → CO2 + 2-Octaprenylphenol | cytosol | 4.1.1.- | - | -
rxn03394_c0: rxn03394 | NADPH + O2 + H+ + 2-Octaprenylphenol → H2O + NADP + 2-Octaprenyl-6-hydroxyphenol | cytosol | 1.14.13.- | A606_RS00190 | -
rxn03395_c0: S-adenosyl-L-methionine:3-(all-trans-octaprenyl)benzene-1,2-diol 2-O-methyltransferase | S-Adenosyl-L-methionine + 2-Octaprenyl-6-hydroxyphenol → S-Adenosyl-homocysteine + H+ + 2-Octaprenyl-6-methoxyphenol | cytosol | 2.1.1.222 | - | -

Genes: A606_RS01915, A606_RS10240, A606_RS05530, A606_RS02795, A606_RS06900, A606_RS05535, A606_RS04970, A606_RS11125, A606_RS10225, A606_RS00190, A606_RS10260, A606_RS07300, A606_RS10235